reduced_model_S13 (LewisLabUCSD/iCHO3K): VITAMIN B6 METABOLISM
Organism: an organism or community that the file does not name
10 reactions and 5 genes.

1. hypothetical enyme (HYPOE), EC 3.1.3.74
   h2o + pyridoxamine 5'-phosphate → phosphate + pyridoxamine  (cytosol)
   Genes: Phospho2 or Pdxp

2. pyridoxamine kinase (PYDAMK), EC 2.7.1.35
   atp c10h12n5o13p3 + pyridoxamine → H+ + adp c10h12n5o10p2 + pyridoxamine 5'-phosphate  (cytosol)
   Genes: Pdxk or LOC100751202

3. pyridoxamine 5'-phosphate oxidase (PYAM5POr)
   h2o + o2 + pyridoxamine 5'-phosphate ⇌ ammonium + hydrogen peroxide + pyridoxal 5'-phosphate  (cytosol)
   Genes: Pnpo

4. pyridoxine 5'-phosphate oxidase (PDX5PO)
   o2 + pyridoxine 5'-phosphate ⇌ hydrogen peroxide + pyridoxal 5'-phosphate  (cytosol)
   Genes: Pnpo

5. Pyridoxal 5-phosphate phosphatase (PYDXPP), EC 3.1.3.74
   h2o + pyridoxal 5'-phosphate → phosphate + pyridoxal  (cytosol)
   Genes: Phospho2 or Pdxp

6. pyridoxal kinase (PYDXK), EC 2.7.1.35
   atp c10h12n5o13p3 + pyridoxal → H+ + adp c10h12n5o10p2 + pyridoxal 5'-phosphate  (cytosol)
   Genes: Pdxk or LOC100751202

7. 4-Methyl-2-oxopentanoate:lipoamide oxidoreductase(decarboxylating and acceptor-2-methylpropanoylating) (r0388)
   h2o + o2 + pyridoxamine → ammonium + hydrogen peroxide + pyridoxal  (cytosol)
   Genes: Pnpo

8. Pyridoxine 5-phosphate phosphatase (PDXPP), EC 3.1.3.74
   h2o + pyridoxine 5'-phosphate → phosphate + pyridoxine  (cytosol)
   Genes: Phospho2 or Pdxp

9. pyridoxine kinase (PYDXNK), EC 2.7.1.35
   atp c10h12n5o13p3 + pyridoxine → H+ + adp c10h12n5o10p2 + pyridoxine 5'-phosphate  (cytosol)
   Genes: Pdxk or LOC100751202

10. pyridoxine oxidase (r0389)
   o2 + pyridoxine → hydrogen peroxide + pyridoxal  (cytosol)
   Genes: Pnpo

Genes: Phospho2, Pdxp, Pnpo, Pdxk, LOC100751202